Path2Models BMID000000140452: Bisphenol degradation
Organism: Salmonella agona (strain SL483)
2 reactions and 2 genes.
The model assigns no subsystems; reactions are grouped by the KEGG pathway of their KEGG reaction, so a group may be only a fragment of its pathway. Arrows are two-way because the pipeline did not curate directions.

reaction | equation | compartment | EC | gene rule | PMID
R09105 | H(+) + 4-hydroxybenzoate + hydroquinone ⇌ 4-Hydroxyphenyl-4-hydroxybenzoate + H2O | intracellular | 3.1.1.- | SeAg_B0536 | -
R06891 | H(+) + NADH(2-) + 4'-hydroxyacetophenone ⇌ 4-(1-hydroxyethyl)phenol + NAD(+) | intracellular | 1.1.1.- | SeAg_B1628 | -